One subsystem of AGORA2 Bacillus cereus AH187 F4810 72, a genome-scale metabolic model of Bacillus cereus AH187 F4810 72, version 2.01: 13 reactions and 19 genes.

1. Acetyl-CoA:acetoacetyl-CoA transferase, reversible, EC 2.8.3.8
   Acetoacetyl-CoA + Acetate ⇌ Acetoacetate + Acetyl-CoA  (cytosol)
   Genes: 6666666.58844.peg.2585 and 6666666.58844.peg.2584

2. (R)-3-Hydroxybutanoate:NAD+ oxidoreductase, EC 1.1.1.30
   (R)-3-hydroxybutyrate + NAD+ ⇌ Acetoacetate + H+ + NADH  (cytosol)
   Genes: 6666666.58844.peg.4321

3. acetoin dehydrogenase complex, EC 2.3.1.190
   (R)-Acetoin + CoA + NAD+ ⇌ Acetaldehyde + Acetyl-CoA + H+ + NADH  (cytosol)
   Genes: 6666666.58844.peg.3002 and 6666666.58844.peg.3003 and 6666666.58844.peg.3004 and 6666666.58844.peg.3005

4. Acetyl-CoA:butyrate-CoA transferase, reversible, EC 2.8.3.8
   Acetate + Butanoyl-CoA ⇌ Acetyl-CoA + Butyrate  (cytosol)
   Genes: 6666666.58844.peg.2585 and 6666666.58844.peg.2584

5. Butyrate kinase, reversible, EC 2.7.2.7
   ATP + Butyrate ⇌ ADP + Butanoyl phosphate  (cytosol)
   Genes: 6666666.58844.peg.4454

6. acetolactate decarboxylase, EC 4.1.1.5
   (S)-2-Acetolactate + H+ → (R)-Acetoin + CO2  (cytosol)
   Genes: 6666666.58844.peg.1243

7. R R butanediol dehydrogenase, EC 1.1.1.4
   R R 2 3 Butanediol + NAD+ ⇌ (R)-Acetoin + H+ + NADH  (cytosol)
   Genes: 6666666.58844.peg.1029

8. Hydroxymethylglutaryl-CoA lyase, EC 4.1.3.4
   Hydroxymethylglutaryl-CoA → Acetoacetate + Acetyl-CoA  (cytosol)
   Genes: 6666666.58844.peg.2787

9. acetoacetyl-CoA reductase reversible
   Acetoacetyl-CoA + H+ + NADPH → (S)-3-hydroxybutanoyl-CoA(4-) + NADP+  (cytosol)
   Genes: 6666666.58844.peg.5646

10. (S,S)-Butane-2,3-diol:NAD+ oxidoreductase, EC 1.1.1.76
   (S,S)-2,3-Butanediol + NAD+ ⇌ (S)-Acetoin + H+ + NADH  (cytosol)
   Genes: 6666666.58844.peg.1029

11. succinate-semialdehyde dehydrogenase (NADP), reversible, EC 1.2.1.16
   H2O + NADP+ + Succinic semialdehyde ⇌ 2 H+ + NADPH + Succinate  (cytosol)
   Genes: 6666666.58844.peg.649

12. acyl-CoA dehydrogenase (butanoyl-CoA), EC 1.3.8.1
   crotonoyl-CoA(4-) + H+ + NADH ⇌ Butanoyl-CoA + NAD+  (cytosol)
   Genes: 6666666.58844.peg.5644 or 6666666.58844.peg.2635 or 6666666.58844.peg.3307 or 6666666.58844.peg.5280 or 6666666.58844.peg.5645

13. acyl-CoA dehydrogenase (butanoyl-CoA)
   Butanoyl-CoA + FAD → crotonoyl-CoA(4-) + FADH2  (cytosol)
   Genes: 6666666.58844.peg.2784

Genes: 6666666.58844.peg.2585, 6666666.58844.peg.2584, 6666666.58844.peg.1243, 6666666.58844.peg.5644, 6666666.58844.peg.2635, 6666666.58844.peg.3307, 6666666.58844.peg.5280, 6666666.58844.peg.5645, 6666666.58844.peg.2784, 6666666.58844.peg.3002, 6666666.58844.peg.3003, 6666666.58844.peg.3004, 6666666.58844.peg.3005, 6666666.58844.peg.4321, 6666666.58844.peg.1029, 6666666.58844.peg.4454, 6666666.58844.peg.2787, 6666666.58844.peg.5646, 6666666.58844.peg.649

Subsystem: Butanoate metabolism